C_acetobutylicum (DriesClose/Validation-PaRMMoSaHN): TCA cycle VII (acetate-producers)
Organism: an organism or community that the file does not name
23 reactions and 9 genes.

- H2O + Acetyl-CoA + Oxaloacetate -> H+ + CoA + Citrate in the cytosol. acetyl-CoA:oxaloacetate C-acetyltransferase (thioester-hydrolysing) (EC 2.3.3.3, 2.3.3.16, 2.3.3.1, 4.1.3.7), encoded by BCPNCO_05135.
- Citrate <-> Isocitrate in the cytosol. citrate hydroxymutase (EC 4.2.1.3, 4.2.1.4), encoded by BCPNCO_05140.
- NADP + Isocitrate -> CO2 + 2-Oxoglutarate + NADPH in the cytosol. Isocitrate:NADP+ oxidoreductase (decarboxylating) (EC 1.1.1.42), encoded by BCPNCO_05145.
- H+ + CO2 + Succinyl-CoA + 2 Reducedferredoxin <-> 2-Oxoglutarate + CoA + 2 Oxidizedferredoxin in the cytosol. 2-oxoglutarate synthase (EC 1.2.7.3, 1.2.7.9), encoded by BCPNCO_12570 and BCPNCO_12575.
- NADP + Isocitrate <-> H+ + NADPH + Oxalosuccinate in the cytosol. Isocitrate:NADP+ oxidoreductase (decarboxylating) (EC 1.1.1.42), encoded by BCPNCO_05145.
- H+ + Oxalosuccinate -> CO2 + 2-Oxoglutarate in the cytosol. oxalosuccinate carboxy-lyase (2-oxoglutarate-forming) (EC 1.1.1.42), encoded by BCPNCO_05145.
- NADP + D-threo-Isocitric acid <-> H+ + NADPH + Oxalosuccinate in the cytosol. Isocitrate:NADP+ oxidoreductase (EC 1.1.1.42), encoded by BCPNCO_05145.
- NADP + D-erythro-Isocitric acid <-> H+ + NADPH + Oxalosuccinate in the cytosol. Isocitrate:NADP+ oxidoreductase (EC 1.1.1.42), encoded by BCPNCO_05145.
- Isocitrate <-> H2O + cis-Aconitate in the cytosol. isocitrate hydro-lyase (cis-aconitate-forming) (EC 4.2.1.3, 4.2.1.4), encoded by BCPNCO_05140.
- Citrate <-> H2O + cis-Aconitate in the cytosol. citrate hydro-lyase (cis-aconitate-forming) (EC 4.2.1.3, 4.2.1.4), encoded by BCPNCO_05140.
- D-threo-Isocitric acid <-> H2O + cis-Aconitate in the cytosol. isocitrate hydro-lyase (cis-aconitate-forming) (EC 4.2.1.3, 4.2.1.4), encoded by BCPNCO_05140.
- D-erythro-Isocitric acid <-> H2O + cis-Aconitate in the cytosol. isocitrate hydro-lyase (cis-aconitate-forming) (EC 4.2.1.3, 4.2.1.4), encoded by BCPNCO_05140.
- Citrate <-> D-threo-Isocitric acid in the cytosol. citrate hydroxymutase (EC 4.2.1.3, 4.2.1.4), encoded by BCPNCO_05140.
- NADP + D-threo-Isocitric acid -> CO2 + 2-Oxoglutarate + NADPH in the cytosol. Isocitrate:NADP+ oxidoreductase (decarboxylating) (EC 1.1.1.42), encoded by BCPNCO_05145.
- Citrate <-> D-erythro-Isocitric acid in the cytosol. citrate hydroxymutase (EC 4.2.1.3, 4.2.1.4), encoded by BCPNCO_05140.
- NADP + D-erythro-Isocitric acid -> CO2 + 2-Oxoglutarate + NADPH in the cytosol. Isocitrate:NADP+ oxidoreductase (decarboxylating) (EC 1.1.1.42), encoded by BCPNCO_05145.
- L-Malate <-> H2O + Fumarate in the cytosol. (S)-malate hydro-lyase (fumarate-forming) (EC 4.2.1.2), encoded by BCPNCO_01520 or BCPNCO_08550.
- Fumarate + Menaquinol 8 -> Succinate + Menaquinone 8 in the cytosol. fumarate reductase (EC 1.3.5.1), encoded by BCPNCO_00580.
- Succinate + Ubiquinone-8 -> Fumarate + Ubiquinol-8 in the cytosol. fumarate reductase complex (i.e. FRD, involved in anaerobic respiration, repressed in aerobic respiration) (EC 1.3.5.1), encoded by BCPNCO_05410.
- Fumarate + 2-Demethylmenaquinol 8 -> Succinate + 2-Demethylmenaquinone 8 in the cytosol. fumarate reductase (EC 1.3.5.1), encoded by BCPNCO_00580.
- Succinate + Ubiquinone-6 -> Fumarate + Ubiquinol-6 in the cytosol. Succinic dehydrogenase (EC 1.3.5.1), encoded by BCPNCO_05410.
- Fumarate [cytosol] + mql7 [extracellular space] <-> Succinate [cytosol] + Menaquinone 7 [extracellular space]. succinate dehydrogenase (menaquinol 7:0 proton) (EC 1.3.5.1), encoded by BCPNCO_00580.
- Fumarate [cytosol] + methymenaquinol 7 [extracellular space] -> Succinate [cytosol] + methylmenaquinone 7 [extracellular space]. succinate dehydrogenase (methylmenaquinol 7: 0proton) (EC 1.3.5.1), encoded by BCPNCO_00580.